One subsystem of AGORA2 Paenibacillus sp HGF7, a genome-scale metabolic model of Paenibacillus sp HGF7, version 2.01: 188 reactions and 42 genes (part 2 of 2).
Reactions are grouped by the subsystem they have in other AGORA2 strains.

93. anteisoheptadecanoyl-Phosphatidylglycerophosphate phosphohydrolase, EC 3.1.3.27
   Water + Phosphatidylglycerophosphate (14-methyl-hexadecanoyl, anteiso-C17) → Phosphatidylglycerol (14-methyl-hexadecanoyl, anteiso-C17) + hydrogenphosphate  (cytoplasm)
   Genes: HMPREF9413_RS04240

94. anteisoheptadecanoyl-CDPdiacylglycerol-serine O-phosphatidyltransferase, EC 2.7.8.8
   CDP-1,2-dianteisoheptadecanoylglycerol (14-methyl-hexadecanoyl, anteiso-C17) + L-serine → CMP + proton + Phosphatidylserine (14-methyl-hexadecanoyl, anteiso-C17)  (cytoplasm)
   Genes: HMPREF9413_RS15480

95. anteisoheptadecanoyl-phosphatidylserine decarboxylase, EC 4.1.1.65
   proton + Phosphatidylserine (14-methyl-hexadecanoyl, anteiso-C17) → Carbon dioxide + Phosphatidylethanolamine (14-methyl-hexadecanoyl, anteiso-C17)  (cytoplasm)
   Genes: HMPREF9413_RS24395

96. isotetradecanoyl-glycerol-3-phosphate O-acyltransferase, EC 2.3.1.15
   Glycerol 3-phosphate + proton + fa1coa,Iso-C14:0 CoA Isotetradecanoyl-CoA → 1-isotetradecanoyl-sn-glycerol 3-phosphate (12-methyl-tridecanoyl, iso-C14) + Coenzyme A  (cytoplasm)
   Genes: HMPREF9413_RS03485 and HMPREF9413_RS10010

97. isotetradecanoyl-1-acylglycerol-3-phosphate O-acyltransferase, EC 2.3.1.51
   1-isotetradecanoyl-sn-glycerol 3-phosphate (12-methyl-tridecanoyl, iso-C14) + fa1coa,Iso-C14:0 CoA Isotetradecanoyl-CoA → Coenzyme A + proton + 1,2-diisotetradecanoyl-sn-glycerol 3-phosphate (12-methyl-tridecanoyl, iso-C14)  (cytoplasm)
   Genes: HMPREF9413_RS14895

98. isotetradecanoyl-phosphatidate cytidylyltransferase, EC 2.7.7.41
   CTP + proton + 1,2-diisotetradecanoyl-sn-glycerol 3-phosphate (12-methyl-tridecanoyl, iso-C14) → CDP-1,2-diisotetradecanoylglycerol (12-methyl-tridecanoyl, iso-C14) + Diphosphate  (cytoplasm)
   Genes: HMPREF9413_RS26080

99. isotetradecanoyl-CDPdiacylglycerolsn-glycerol-3-phosphate 3-phosphatidyltransferase, EC 2.7.8.5
   CDP-1,2-diisotetradecanoylglycerol (12-methyl-tridecanoyl, iso-C14) + Glycerol 3-phosphate → CMP + proton + Phosphatidylglycerophosphate (12-methyltridecanoyl, iso-C14)  (cytoplasm)
   Genes: HMPREF9413_RS27525 or HMPREF9413_RS17535

100. isotetradecanoyl-Phosphatidylglycerophosphate phosphohydrolase, EC 3.1.3.27
   Water + Phosphatidylglycerophosphate (12-methyltridecanoyl, iso-C14) → Phosphatidylglycerol (12-methyltridecanoyl, iso-C14) + hydrogenphosphate  (cytoplasm)
   Genes: HMPREF9413_RS04240

101. isotetradecanoyl-CDPdiacylglycerol-serine O-phosphatidyltransferase, EC 2.7.8.8
   CDP-1,2-diisotetradecanoylglycerol (12-methyl-tridecanoyl, iso-C14) + L-serine → CMP + proton + Phosphatidylserine (12-methyl-tridecanoyl, iso-C14)  (cytoplasm)
   Genes: HMPREF9413_RS15480

102. isotetradecanoyl-phosphatidylserine decarboxylase, EC 4.1.1.65
   proton + Phosphatidylserine (12-methyl-tridecanoyl, iso-C14) → Carbon dioxide + Phosphatidylethanolamine (12-methyl-tridecanoyl, iso-C14)  (cytoplasm)
   Genes: HMPREF9413_RS24395

103. isopentadecanoyl-glycerol-3-phosphate O-acyltransferase, EC 2.3.1.15
   Glycerol 3-phosphate + proton + fa3coa,Iso-C15:0 CoA Isopentadecanoyl-CoA → 1-isopentadecanoyl-sn-glycerol 3-phosphate (13-methyl-tetradecanoyl, iso-C15) + Coenzyme A  (cytoplasm)
   Genes: HMPREF9413_RS03485 and HMPREF9413_RS10010

104. isopentadecanoyl-1-acylglycerol-3-phosphate O-acyltransferase, EC 2.3.1.51
   1-isopentadecanoyl-sn-glycerol 3-phosphate (13-methyl-tetradecanoyl, iso-C15) + fa3coa,Iso-C15:0 CoA Isopentadecanoyl-CoA → Coenzyme A + proton + 1,2-diisopentadecanoyl-sn-glycerol 3-phosphate (13-methyl-tetradecanoyl, iso-C15)  (cytoplasm)
   Genes: HMPREF9413_RS14895

105. isopentadecanoyl-phosphatidate cytidylyltransferase, EC 2.7.7.41
   CTP + proton + 1,2-diisopentadecanoyl-sn-glycerol 3-phosphate (13-methyl-tetradecanoyl, iso-C15) → CDP-1,2-diisopentadecanoylglycerol (13-methyl-tetradecanoyl, iso-C15) + Diphosphate  (cytoplasm)
   Genes: HMPREF9413_RS26080

106. isopentadecanoyl-CDPdiacylglycerolsn-glycerol-3-phosphate 3-phosphatidyltransferase, EC 2.7.8.5
   CDP-1,2-diisopentadecanoylglycerol (13-methyl-tetradecanoyl, iso-C15) + Glycerol 3-phosphate → CMP + proton + Phosphatidylglycerophosphate (13-methyltetradecanoyl, iso-C15)  (cytoplasm)
   Genes: HMPREF9413_RS17535 or HMPREF9413_RS27525

107. isopentadecanoyl-Phosphatidylglycerophosphate phosphohydrolase, EC 3.1.3.27
   Water + Phosphatidylglycerophosphate (13-methyltetradecanoyl, iso-C15) → Phosphatidylglycerol (13-methyltetradecanoyl, iso-C15) + hydrogenphosphate  (cytoplasm)
   Genes: HMPREF9413_RS04240

108. isopentadecanoyl-CDPdiacylglycerol-serine O-phosphatidyltransferase, EC 2.7.8.8
   CDP-1,2-diisopentadecanoylglycerol (13-methyl-tetradecanoyl, iso-C15) + L-serine → CMP + proton + Phosphatidylserine (13-methyl-tetradecanoyl, iso-C15)  (cytoplasm)
   Genes: HMPREF9413_RS15480

109. isopentadecanoyl-phosphatidylserine decarboxylase, EC 4.1.1.65
   proton + Phosphatidylserine (13-methyl-tetradecanoyl, iso-C15) → Carbon dioxide + Phosphatidylethanolamine (13-methyl-tetradecanoyl, iso-C15)  (cytoplasm)
   Genes: HMPREF9413_RS24395

110. isohexadecanoyl-glycerol-3-phosphate O-acyltransferase, EC 2.3.1.15
   Glycerol 3-phosphate + proton + fa6coa,Iso-C16:0 CoA Isohexadecanoyl-CoA → 1-isohexadecanoyl-sn-glycerol 3-phosphate (14-methyl-pentadecanoyl, iso-C16) + Coenzyme A  (cytoplasm)
   Genes: HMPREF9413_RS03485 and HMPREF9413_RS10010

111. isohexadecanoyl-1-acylglycerol-3-phosphate O-acyltransferase, EC 2.3.1.51
   1-isohexadecanoyl-sn-glycerol 3-phosphate (14-methyl-pentadecanoyl, iso-C16) + fa6coa,Iso-C16:0 CoA Isohexadecanoyl-CoA → Coenzyme A + proton + 1,2-diisohexadecanoyl-sn-glycerol 3-phosphate (14-methyl-pentadecanoyl, iso-C16)  (cytoplasm)
   Genes: HMPREF9413_RS14895

112. isohexadecanoyl-phosphatidate cytidylyltransferase, EC 2.7.7.41
   CTP + proton + 1,2-diisohexadecanoyl-sn-glycerol 3-phosphate (14-methyl-pentadecanoyl, iso-C16) → CDP-1,2-diisohexadecanoylglycerol (14-methyl-pentadecanoyl, iso-C16) + Diphosphate  (cytoplasm)
   Genes: HMPREF9413_RS26080

113. isohexadecanoyl-CDPdiacylglycerolsn-glycerol-3-phosphate 3-phosphatidyltransferase, EC 2.7.8.5
   CDP-1,2-diisohexadecanoylglycerol (14-methyl-pentadecanoyl, iso-C16) + Glycerol 3-phosphate → CMP + proton + Phosphatidylglycerophosphate (14-methylpentadecanoyl, iso-C16)  (cytoplasm)
   Genes: HMPREF9413_RS17535 or HMPREF9413_RS27525

114. isohexadecanoyl-Phosphatidylglycerophosphate phosphohydrolase, EC 3.1.3.27
   Water + Phosphatidylglycerophosphate (14-methylpentadecanoyl, iso-C16) → Phosphatidylglycerol (14-methylpentadecanoyl, iso-C16) + hydrogenphosphate  (cytoplasm)
   Genes: HMPREF9413_RS04240

115. isohexadecanoyl-CDPdiacylglycerol-serine O-phosphatidyltransferase, EC 2.7.8.8
   CDP-1,2-diisohexadecanoylglycerol (14-methyl-pentadecanoyl, iso-C16) + L-serine → CMP + proton + Phosphatidylserine (14-methyl-pentadecanoyl, iso-C16)  (cytoplasm)
   Genes: HMPREF9413_RS15480

116. isohexadecanoyl-phosphatidylserine decarboxylase, EC 4.1.1.65
   proton + Phosphatidylserine (14-methyl-pentadecanoyl, iso-C16) → Carbon dioxide + Phosphatidylethanolamine (14-methyl-pentadecanoyl, iso-C16)  (cytoplasm)
   Genes: HMPREF9413_RS24395

117. isoheptadecanoyl-glycerol-3-phosphate O-acyltransferase, EC 2.3.1.15
   Glycerol 3-phosphate + fa11coa, Iso-C17:0 CoA Isoheptadecanoyl-CoA → 1-isoheptadecanoyl-sn-glycerol 3-phosphate (15-methyl-hexadecanoyl, iso-C17) + Coenzyme A  (cytoplasm)
   Genes: HMPREF9413_RS03485 and HMPREF9413_RS10010

118. isoheptadecanoyl-1-acylglycerol-3-phosphate O-acyltransferase, EC 2.3.1.51
   1-isoheptadecanoyl-sn-glycerol 3-phosphate (15-methyl-hexadecanoyl, iso-C17) + fa11coa, Iso-C17:0 CoA Isoheptadecanoyl-CoA → Coenzyme A + 1,2-diisoheptadecanoyl-sn-glycerol 3-phosphate (15-methyl-hexadecanoyl, iso-C17)  (cytoplasm)
   Genes: HMPREF9413_RS14895

119. isoheptadecanoyl-phosphatidate cytidylyltransferase, EC 2.7.7.41
   CTP + proton + 1,2-diisoheptadecanoyl-sn-glycerol 3-phosphate (15-methyl-hexadecanoyl, iso-C17) → CDP-1,2-diisoheptadecanoylglycerol (15-methyl-hexadecanoyl, iso-C17) + Diphosphate  (cytoplasm)
   Genes: HMPREF9413_RS26080

120. isoheptadecanoyl-CDPdiacylglycerolsn-glycerol-3-phosphate 3-phosphatidyltransferase, EC 2.7.8.5
   CDP-1,2-diisoheptadecanoylglycerol (15-methyl-hexadecanoyl, iso-C17) + Glycerol 3-phosphate → CMP + proton + Phosphatidylglycerophosphate (15-methyl-hexadecanoyl, iso-C17)  (cytoplasm)
   Genes: HMPREF9413_RS27525 or HMPREF9413_RS17535

121. isoheptadecanoyl-Phosphatidylglycerophosphate phosphohydrolase, EC 3.1.3.27
   Water + Phosphatidylglycerophosphate (15-methyl-hexadecanoyl, iso-C17) → Phosphatidylglycerol (15-methyl-hexadecanoyl, iso-C17) + hydrogenphosphate  (cytoplasm)
   Genes: HMPREF9413_RS04240

122. isoheptadecanoyl-CDPdiacylglycerol-serine O-phosphatidyltransferase, EC 2.7.8.8
   CDP-1,2-diisoheptadecanoylglycerol (15-methyl-hexadecanoyl, iso-C17) + L-serine → CMP + proton + Phosphatidylserine (15-methyl-hexadecanoyl, iso-C17)  (cytoplasm)
   Genes: HMPREF9413_RS15480

123. isoheptadecanoyl-phosphatidylserine decarboxylase, EC 4.1.1.65
   proton + Phosphatidylserine (15-methyl-hexadecanoyl, iso-C17) → Carbon dioxide + Phosphatidylethanolamine (15-methyl-hexadecanoyl, iso-C17)  (cytoplasm)
   Genes: HMPREF9413_RS24395

124. glycerol-3-phosphate cytidylyltransferase, EC 2.7.7.39
   CTP + Glycerol 3-phosphate + proton → CDPglycerol + Diphosphate  (cytoplasm)

125. Glycerol-3-Phosphate Dehydrogenase (NAD), EC 1.1.1.94
   Glycerol 3-phosphate + Nicotinamide adenine dinucleotide ⇌ Dihydroxyacetone phosphate + proton + Nicotinamide adenine dinucleotide - reduced  (cytoplasm)
   Genes: HMPREF9413_RS03480

126. Alkaline Phosphatase, EC 3.1.3.1
   Dihydroxyacetone phosphate + Water → glycerone + hydrogenphosphate  (cytoplasm)
   Genes: HMPREF9413_RS13085 or HMPREF9413_RS05165 or HMPREF9413_RS13240

127. dihydroxyacetone kinase, EC 2.7.1.29
   ATP + glycerone → ADP + Dihydroxyacetone phosphate + proton  (cytoplasm)
   Genes: HMPREF9413_RS29445

128. glycerol-3-phosphate dehydrogenase (NADP), EC 1.1.1.94
   Glycerol 3-phosphate + Nicotinamide adenine dinucleotide phosphate → Dihydroxyacetone phosphate + proton + Nicotinamide adenine dinucleotide phosphate - reduced  (cytoplasm)
   Genes: HMPREF9413_RS03480

129. glycerol-3-phosphate dehydrogenase (ubiquinone-8), EC 1.1.99.5
   Glycerol 3-phosphate + Ubiquinone-8 → Dihydroxyacetone phosphate + Ubiquinol-8  (cytoplasm)
   Genes: HMPREF9413_RS21835

130. glycerol-3-phosphate dehydrogenase (menaquinone-8), EC 1.1.99.5
   Glycerol 3-phosphate + Menaquinone 8 → Dihydroxyacetone phosphate + Menaquinol 8  (cytoplasm)
   Genes: HMPREF9413_RS21835

131. glycerol-3-phosphate dehydrogenase (demethylmenaquinone-8), EC 1.1.99.5
   2-Demethylmenaquinone 8 + Glycerol 3-phosphate → 2-Demethylmenaquinol 8 + Dihydroxyacetone phosphate  (cytoplasm)
   Genes: HMPREF9413_RS21835

132. glycerol 3 phosphate dehydrogenase FAD irreversible
   Flavin adenine dinucleotide oxidized + Glycerol 3-phosphate → Dihydroxyacetone phosphate + Flavin adenine dinucleotide reduced  (cytoplasm)
   Genes: HMPREF9413_RS21835

133. Phosphatidylserine syntase (n-C14:0), EC 2.7.8.8
   CDP-1,2-ditetradecanoylglycerol + L-serine → CMP + proton + phosphatidylserine (ditetradecanoyl, n-C14:0)  (cytoplasm)
   Genes: HMPREF9413_RS15480

134. Phosphatidylserine decarboxylase (n-C14:0), EC 4.1.1.65
   proton + phosphatidylserine (ditetradecanoyl, n-C14:0) → Carbon dioxide + phosphatidylethanolamine (ditetradecanoyl, n-C14:0)  (cytoplasm)
   Genes: HMPREF9413_RS24395

135. anteisopentadecanoyl-UDP-glucosyltransferase (monoglucosyl)
   1,2-Dianteisopentadecanoyl-sn-glycerol + UDPglucose ⇌ proton + Monoglucosyl-1,2 dianteisopentadecanoylglycerol + UDP  (cytoplasm)
   Genes: HMPREF9413_RS04245 or HMPREF9413_RS16265 or HMPREF9413_RS16115

136. anteisopentadecanoyl-UDP-glucosyltransferase (diglucosyl)
   Monoglucosyl-1,2 dianteisopentadecanoylglycerol + UDPglucose ⇌ Diglucosyl-1,2 dianteisopentadecanoylglycerol + proton + UDP  (cytoplasm)
   Genes: HMPREF9413_RS16115 or HMPREF9413_RS16265 or HMPREF9413_RS04245

137. apolipoprotein N acyl transferase, EC 2.3.1.-
   Acetyl-CoA + Water + 2,3,4,5-Tetrahydrodipicolinate ⇌ N Acetyl L 2 amino 6 oxopimelate + Coenzyme A  (cytoplasm)
   Genes: HMPREF9413_RS02585

138. diacylglycerol kinase (n-C12:0), EC 2.7.1.107
   1,2-Diacyl-sn-glycerol (didodecanoyl, n-C12:0) + ATP → ADP + proton + 1,2-didodecanoyl-sn-glycerol 3-phosphate  (cytoplasm)
   Genes: HMPREF9413_RS01775

139. diacylglycerol kinase (n-C14:0), EC 2.7.1.107
   1,2-Diacyl-sn-glycerol (ditetradecanoyl, n-C14:0) + ATP → ADP + proton + 1,2-ditetradecanoyl-sn-glycerol 3-phosphate  (cytoplasm)
   Genes: HMPREF9413_RS01775

140. diacylglycerol kinase (n-C14:1), EC 2.7.1.107
   1,2-Diacyl-sn-glycerol (ditetradec-7-enoyl, n-C14:1) + ATP → ADP + proton + 1,2-ditetradec-7-enoyl-sn-glycerol 3-phosphate  (cytoplasm)
   Genes: HMPREF9413_RS01775

141. diacylglycerol kinase (n-C16:0), EC 2.7.1.107
   1,2-Diacyl-sn-glycerol (dihexadecanoyl, n-C16:0) + ATP → ADP + proton + 1,2-dihexadecanoyl-sn-glycerol 3-phosphate  (cytoplasm)
   Genes: HMPREF9413_RS01775

142. diacylglycerol kinase (n-C16:1), EC 2.7.1.107
   1,2-Diacyl-sn-glycerol (dihexadec-9-enoyl, n-C16:1) + ATP → ADP + proton + 1,2-dihexadec-9-enoyl-sn-glycerol 3-phosphate  (cytoplasm)
   Genes: HMPREF9413_RS01775

143. diacylglycerol kinase (n-C18:0), EC 2.7.1.107
   1,2-Diacyl-sn-glycerol (dioctadecanoyl, n-C18:0) + ATP → ADP + proton + 1,2-dioctadecanoyl-sn-glycerol 3-phosphate  (cytoplasm)
   Genes: HMPREF9413_RS01775

144. diacylglycerol kinase (n-C18:1), EC 2.7.1.107
   1,2-Diacyl-sn-glycerol (dioctadec-11-enoyl, n-C18:1) + ATP → ADP + proton + 1,2-dioctadec-11-enoyl-sn-glycerol 3-phosphate  (cytoplasm)
   Genes: HMPREF9413_RS01775

145. Glycerophosphodiester Phosphodiesterase (Glycerophosphocholine), EC 3.1.4.2, 3.1.4.46
   sn-Glycero-3-phosphocholine + Water → Choline + Glycerol 3-phosphate + proton  (cytoplasm)
   Genes: HMPREF9413_RS21850 or HMPREF9413_RS21395 or HMPREF9413_RS05740 or HMPREF9413_RS17340 or HMPREF9413_RS21460 or HMPREF9413_RS12845 or HMPREF9413_RS19675

146. anteisoheptadecanoyl-Diacylglycerol kinase, EC 2.7.1.107
   1,2-Dianteisoheptadecanoyl-sn-glycerol + ATP → ADP + proton + 1,2-dianteisoheptadecanoyl-sn-glycerol 3-phosphate (14-methyl-hexadecanoyl, anteiso-C17)  (cytoplasm)
   Genes: HMPREF9413_RS01775

147. anteisopentadecanoyl-Diacylglycerol kinase, EC 2.7.1.107
   1,2-Dianteisopentadecanoyl-sn-glycerol + ATP → ADP + proton + 1,2-dianteisopentadecanoyl-sn-glycerol 3-phosphate (12-methyl-tetradecanoyl, anteiso-C15)  (cytoplasm)
   Genes: HMPREF9413_RS01775

148. isoheptadecanoyl-Diacylglycerol kinase, EC 2.7.1.107
   1,2-Diisoheptadecanoyl-sn-glycerol + ATP → ADP + proton + 1,2-diisoheptadecanoyl-sn-glycerol 3-phosphate (15-methyl-hexadecanoyl, iso-C17)  (cytoplasm)
   Genes: HMPREF9413_RS01775

149. isohexadecanoyl-Diacylglycerol kinase, EC 2.7.1.107
   1,2-Diisohexadecanoyl-sn-glycerol + ATP → ADP + proton + 1,2-diisohexadecanoyl-sn-glycerol 3-phosphate (14-methyl-pentadecanoyl, iso-C16)  (cytoplasm)
   Genes: HMPREF9413_RS01775

150. isopentadecanoyl-Diacylglycerol kinase, EC 2.7.1.107
   1,2-Diisopentadecanoyl-sn-glycerol + ATP → ADP + proton + 1,2-diisopentadecanoyl-sn-glycerol 3-phosphate (13-methyl-tetradecanoyl, iso-C15)  (cytoplasm)
   Genes: HMPREF9413_RS01775

151. isotetradecanoyl-Diacylglycerol kinase, EC 2.7.1.107
   1,2-Diisotetradecanoyl-sn-glycerol + ATP → ADP + proton + 1,2-diisotetradecanoyl-sn-glycerol 3-phosphate (12-methyl-tridecanoyl, iso-C14)  (cytoplasm)
   Genes: HMPREF9413_RS01775

152. Lysophospholipase L1 (2-acylglycerophosphoethanolamine, n-C12:0), EC 3.1.1.5
   1-Acyl-sn-glycero-3-phosphoethanolamine (n-C12:0) + Water → laurate + sn-Glycero-3-phosphoethanolamine + proton  (cytoplasm)
   Genes: HMPREF9413_RS05960

153. Glycerophosphodiester phosphodiesterase (Glycerophosphoethanolamine), EC 3.1.4.46
   sn-Glycero-3-phosphoethanolamine + Water → Ethanolamine + Glycerol 3-phosphate + proton  (cytoplasm)
   Genes: HMPREF9413_RS12845 or HMPREF9413_RS17340 or HMPREF9413_RS21460 or HMPREF9413_RS19675 or HMPREF9413_RS21850 or HMPREF9413_RS05740 or HMPREF9413_RS21395

154. Lysophospholipase L1 (2-acylglycerophosphoethanolamine, n-C14:0), EC 3.1.1.5
   1-Acyl-sn-glycero-3-phosphoethanolamine (n-C14:0) + Water → sn-Glycero-3-phosphoethanolamine + proton + tetradecanoate (n-C14:0)  (cytoplasm)
   Genes: HMPREF9413_RS05960

155. Lysophospholipase L1 (2-acylglycerophosphoethanolamine, n-C14:1), EC 3.1.1.5
   1-Acyl-sn-glycero-3-phosphoethanolamine (n-C14:1) + Water → sn-Glycero-3-phosphoethanolamine + proton + tetradecenoate (n-C14:1)  (cytoplasm)
   Genes: HMPREF9413_RS05960

156. Lysophospholipase L1 (2-acylglycerophosphoethanolamine, n-C16:0), EC 3.1.1.5
   1-Acyl-sn-glycero-3-phosphoethanolamine (n-C16:0) + Water → sn-Glycero-3-phosphoethanolamine + proton + Hexadecanoate (n-C16:0)  (cytoplasm)
   Genes: HMPREF9413_RS05960

157. Lysophospholipase L1 (2-acylglycerophosphoethanolamine, n-C16:1), EC 3.1.1.5
   1-Acyl-sn-glycero-3-phosphoethanolamine (n-C16:1) + Water → sn-Glycero-3-phosphoethanolamine + proton + Hexadecenoate (n-C16:1)  (cytoplasm)
   Genes: HMPREF9413_RS05960

158. Lysophospholipase L1 (2-acylglycerophosphoethanolamine, n-C18:0), EC 3.1.1.5
   1-Acyl-sn-glycero-3-phosphoethanolamine (n-C18:0) + Water → sn-Glycero-3-phosphoethanolamine + proton + octadecanoate (n-C18:0)  (cytoplasm)
   Genes: HMPREF9413_RS05960

159. Lysophospholipase L1 (2-acylglycerophosphoethanolamine, n-C18:1), EC 3.1.1.5
   1-Acyl-sn-glycero-3-phosphoethanolamine (n-C18:1) + Water → sn-Glycero-3-phosphoethanolamine + proton + octadecenoate (n-C18:1)  (cytoplasm)
   Genes: HMPREF9413_RS05960

160. Lysophospholipase L1 (2-acylglycerophosphoglycerol, n-C12:0), EC 3.1.1.5
   1-Acyl-sn-glycero-3-phosphoglycerol (n-C12:0) + Water → laurate + Glycerophosphoglycerol + proton  (cytoplasm)
   Genes: HMPREF9413_RS05960

161. Glycerophosphodiester phosphodiesterase (Glycerophosphoglycerol), EC 3.1.4.46
   Glycerophosphoglycerol + Water → Glycerol 3-phosphate + Glycerol + proton  (cytoplasm)
   Genes: HMPREF9413_RS05740 or HMPREF9413_RS21395 or HMPREF9413_RS21850 or HMPREF9413_RS19675 or HMPREF9413_RS12845 or HMPREF9413_RS17340 or HMPREF9413_RS21460

162. Lysophospholipase L1 (2-acylglycerophosphoglycerol, n-C14:0), EC 3.1.1.5
   1-Acyl-sn-glycero-3-phosphoglycerol (n-C14:0) + Water → Glycerophosphoglycerol + proton + tetradecanoate (n-C14:0)  (cytoplasm)
   Genes: HMPREF9413_RS05960

163. Lysophospholipase L1 (2-acylglycerophosphoglycerol, n-C14:1), EC 3.1.1.5
   1-Acyl-sn-glycero-3-phosphoglycerol (n-C14:1) + Water → Glycerophosphoglycerol + proton + tetradecenoate (n-C14:1)  (cytoplasm)
   Genes: HMPREF9413_RS05960

164. Lysophospholipase L1 (2-acylglycerophosphoglycerol, n-C16:0), EC 3.1.1.5
   1-Acyl-sn-glycero-3-phosphoglycerol (n-C16:0) + Water → Glycerophosphoglycerol + proton + Hexadecanoate (n-C16:0)  (cytoplasm)
   Genes: HMPREF9413_RS05960

165. Lysophospholipase L1 (2-acylglycerophosphoglycerol, n-C16:1), EC 3.1.1.5
   1-Acyl-sn-glycero-3-phosphoglycerol (n-C16:1) + Water → Glycerophosphoglycerol + proton + Hexadecenoate (n-C16:1)  (cytoplasm)
   Genes: HMPREF9413_RS05960

166. Lysophospholipase L1 (2-acylglycerophosphoglycerol, n-C18:0), EC 3.1.1.5
   1-Acyl-sn-glycero-3-phosphoglycerol (n-C18:0) + Water → Glycerophosphoglycerol + proton + octadecanoate (n-C18:0)  (cytoplasm)
   Genes: HMPREF9413_RS05960

167. Lysophospholipase L1 (2-acylglycerophosphoglycerol, n-C18:1), EC 3.1.1.5
   1-Acyl-sn-glycero-3-phosphoglycerol (n-C18:1) + Water → Glycerophosphoglycerol + proton + octadecenoate (n-C18:1)  (cytoplasm)
   Genes: HMPREF9413_RS05960

168. Lysophospholipase L2 (2-acylglycerophosphotidate, n-C12:0), EC 3.1.1.5
   2-dodecanoyl-sn-glycerol 3-phosphate + Water → laurate + Glycerol 3-phosphate + 2 proton  (cytoplasm)
   Genes: HMPREF9413_RS05960

169. Lysophospholipase L2 (2-acylglycerophosphotidate, n-C14:0), EC 3.1.1.5
   2-tetradecanoyl-sn-glycerol 3-phosphate + Water → Glycerol 3-phosphate + 2 proton + tetradecanoate (n-C14:0)  (cytoplasm)
   Genes: HMPREF9413_RS05960

170. Lysophospholipase L2 (2-acylglycerophosphotidate, n-C14:1), EC 3.1.1.5
   2-tetradec-7-enoyl-sn-glycerol 3-phosphate + Water → Glycerol 3-phosphate + 2 proton + tetradecenoate (n-C14:1)  (cytoplasm)
   Genes: HMPREF9413_RS05960

171. Lysophospholipase L2 (2-acylglycerophosphotidate, n-C16:0), EC 3.1.1.5
   2-hexadecanoyl-sn-glycerol 3-phosphate + Water → Glycerol 3-phosphate + 2 proton + Hexadecanoate (n-C16:0)  (cytoplasm)
   Genes: HMPREF9413_RS05960

172. Lysophospholipase L2 (2-acylglycerophosphotidate, n-C16:1), EC 3.1.1.5
   2-hexadec-9-enoyl-sn-glycerol 3-phosphate + Water → Glycerol 3-phosphate + 2 proton + Hexadecenoate (n-C16:1)  (cytoplasm)
   Genes: HMPREF9413_RS05960

173. Lysophospholipase L2 (2-acylglycerophosphotidate, n-C18:0), EC 3.1.1.5
   2-octadecanoyl-sn-glycerol 3-phosphate + Water → Glycerol 3-phosphate + 2 proton + octadecanoate (n-C18:0)  (cytoplasm)
   Genes: HMPREF9413_RS05960

174. Lysophospholipase L2 (2-acylglycerophosphotidate, n-C18:1), EC 3.1.1.5
   2-octadec-11-enoyl-sn-glycerol 3-phosphate + Water → Glycerol 3-phosphate + 2 proton + octadecenoate (n-C18:1)  (cytoplasm)
   Genes: HMPREF9413_RS05960

175. Lysophospholipase L2 (2-acylglycerophosphoethanolamine, n-C12:0), EC 3.1.1.5
   2-Acyl-sn-glycero-3-phosphoethanolamine (n-C12:0) + Water → laurate + sn-Glycero-3-phosphoethanolamine + proton  (cytoplasm)
   Genes: HMPREF9413_RS05960

176. Lysophospholipase L2 (2-acylglycerophosphoethanolamine, n-C14:0), EC 3.1.1.5
   2-Acyl-sn-glycero-3-phosphoethanolamine (n-C14:0) + Water → sn-Glycero-3-phosphoethanolamine + proton + tetradecanoate (n-C14:0)  (cytoplasm)
   Genes: HMPREF9413_RS05960

177. Lysophospholipase L2 (2-acylglycerophosphoethanolamine, n-C14:1), EC 3.1.1.5
   2-Acyl-sn-glycero-3-phosphoethanolamine (n-C14:1) + Water → sn-Glycero-3-phosphoethanolamine + proton + tetradecenoate (n-C14:1)  (cytoplasm)
   Genes: HMPREF9413_RS05960

178. Lysophospholipase L2 (2-acylglycerophosphoethanolamine, n-C16:0), EC 3.1.1.5
   2-Acyl-sn-glycero-3-phosphoethanolamine (n-C16:0) + Water → sn-Glycero-3-phosphoethanolamine + proton + Hexadecanoate (n-C16:0)  (cytoplasm)
   Genes: HMPREF9413_RS05960

179. Lysophospholipase L2 (2-acylglycerophosphoethanolamine, n-C16:1), EC 3.1.1.5
   2-Acyl-sn-glycero-3-phosphoethanolamine (n-C16:1) + Water → sn-Glycero-3-phosphoethanolamine + proton + Hexadecenoate (n-C16:1)  (cytoplasm)
   Genes: HMPREF9413_RS05960

180. Lysophospholipase L2 (2-acylglycerophosphoethanolamine, n-C18:0), EC 3.1.1.5
   2-Acyl-sn-glycero-3-phosphoethanolamine (n-C18:0) + Water → sn-Glycero-3-phosphoethanolamine + proton + octadecanoate (n-C18:0)  (cytoplasm)
   Genes: HMPREF9413_RS05960

181. Lysophospholipase L2 (2-acylglycerophosphoethanolamine, n-C18:1), EC 3.1.1.5
   2-Acyl-sn-glycero-3-phosphoethanolamine (n-C18:1) + Water → sn-Glycero-3-phosphoethanolamine + proton + octadecenoate (n-C18:1)  (cytoplasm)
   Genes: HMPREF9413_RS05960

182. Lysophospholipase L2 (2-acylglycerophosphoglycerol, n-C12:0), EC 3.1.1.5
   2-Acyl-sn-glycero-3-phosphoglycerol (n-C12:0) + Water → laurate + Glycerophosphoglycerol + proton  (cytoplasm)
   Genes: HMPREF9413_RS05960

183. Lysophospholipase L2 (2-acylglycerophosphoglycerol, n-C14:0), EC 3.1.1.5
   2-Acyl-sn-glycero-3-phosphoglycerol (n-C14:0) + Water → Glycerophosphoglycerol + proton + tetradecanoate (n-C14:0)  (cytoplasm)
   Genes: HMPREF9413_RS05960

184. Lysophospholipase L2 (2-acylglycerophosphoglycerol, n-C14:1), EC 3.1.1.5
   2-Acyl-sn-glycero-3-phosphoglycerol (n-C14:1) + Water → Glycerophosphoglycerol + proton + tetradecenoate (n-C14:1)  (cytoplasm)
   Genes: HMPREF9413_RS05960

185. Lysophospholipase L2 (2-acylglycerophosphoglycerol, n-C16:0), EC 3.1.1.5
   2-Acyl-sn-glycero-3-phosphoglycerol (n-C16:0) + Water → Glycerophosphoglycerol + proton + Hexadecanoate (n-C16:0)  (cytoplasm)
   Genes: HMPREF9413_RS05960

186. Lysophospholipase L2 (2-acylglycerophosphoglycerol, n-C16:1), EC 3.1.1.5
   2-Acyl-sn-glycero-3-phosphoglycerol (n-C16:1) + Water → Glycerophosphoglycerol + proton + Hexadecenoate (n-C16:1)  (cytoplasm)
   Genes: HMPREF9413_RS05960

187. Lysophospholipase L2 (2-acylglycerophosphoglycerol, n-C18:0), EC 3.1.1.5
   2-Acyl-sn-glycero-3-phosphoglycerol (n-C18:0) + Water → Glycerophosphoglycerol + proton + octadecanoate (n-C18:0)  (cytoplasm)
   Genes: HMPREF9413_RS05960

188. Lysophospholipase L2 (2-acylglycerophosphoglycerol, n-C18:1), EC 3.1.1.5
   2-Acyl-sn-glycero-3-phosphoglycerol (n-C18:1) + Water → Glycerophosphoglycerol + proton + octadecenoate (n-C18:1)  (cytoplasm)
   Genes: HMPREF9413_RS05960

Subsystem: Glycerophospholipid metabolism